Path2Models BMID000000141086: Propanoate metabolism
Organism: Thermoanaerobacter pseudethanolicus (strain ATCC 33223 / 39E)
6 reactions and 10 genes.
The model assigns no subsystems; reactions are grouped by the KEGG pathway of their KEGG reaction, so a group may be only a fragment of its pathway. Arrows are two-way because the pipeline did not curate directions.

reaction | equation | compartment | EC | gene rule | PMID
MNXR3604_i: (R)-Methylmalonyl-CoA CoA-carbonylmutase | succinyl-CoA(5-) <=> (R)-methylmalonyl-CoA(5-) | intracellular | 5.4.99.2 | Teth39_0902 or Teth39_0903 | -
MNXR3520_i: glycerone-phosphate phosphate-lyase (methylglyoxal-forming) | methylglyoxal + phosphate <=> glycerone phosphate | intracellular | 4.2.3.3 | Teth39_1444 or MetaCyc_GH4W_1484_MONOMER | -
MNXR4375_i: ATP:propanoate phosphotransferase | ATP + propionate <=> propanoyl phosphate + ADP | intracellular | 2.7.2.1, 2.7.2.15 | Teth39_1295 | -
MNXR4501_i: propanoyl-CoA:phosphate propanoyltransferase | CoA + propanoyl phosphate <=> propionyl-CoA(4-) + phosphate | intracellular | 2.3.1.8, 2.3.1.n10 | Teth39_1296 | -
MNXR96_i: 2-Hydroxybutyrate:NAD+ oxidoreductase | H(+) + NADH(2-) + 2-oxobutanoate <=> 2-hydroxybutyrate + NAD(+) | intracellular | 1.1.1.27 | Teth39_1997 | -
MNXR15038_i: Propane-1,3-diol:NAD+ 1-oxidoreductase | H(+) + NADH(2-) + propanal <=> propan-1-ol + NAD(+) | intracellular | 1.1.1.1, 1.1.1.202 | MetaCyc_GH4W_209_MONOMER or MetaCyc_GH4W_221_MONOMER or MetaCyc_GH4W_910_MONOMER | -

Genes: Teth39_0902, Teth39_0903, Teth39_1444, MetaCyc_GH4W_1484_MONOMER, Teth39_1296, Teth39_1295, Teth39_1997, MetaCyc_GH4W_209_MONOMER, MetaCyc_GH4W_221_MONOMER, MetaCyc_GH4W_910_MONOMER